Nucleotide salvage pathway in Rhodococcus rhodochrous ATCC 21198
Subsystem of AGORA 1.03 Rhodococcus rhodochrous ATCC 21198, a genome-scale metabolic model of Rhodococcus rhodochrous ATCC 21198. It holds 4 reactions and 4 genes.

- Adenine + 5-Phospho-alpha-D-ribose 1-diphosphate -> AMP + Diphosphate in the cytosol. Adenine Phosphoribosyltransferase (EC 2.4.2.7, 2.4.2.8), encoded by g.214743.CDS.1033.
- Guanine + 5-Phospho-alpha-D-ribose 1-diphosphate -> GMP + Diphosphate in the cytosol. Guanine Phosphoribosyltransferase (EC 2.4.2.22, 2.4.2.7, 2.4.2.8), encoded by g.214743.CDS.1440.
- Hypoxanthine + 5-Phospho-alpha-D-ribose 1-diphosphate -> IMP + Diphosphate in the cytosol. Hypoxanthine Phosphoribosyltransferase (Hypoxanthine) (EC 2.4.2.8), encoded by g.214743.CDS.1440.
- 5-Phospho-alpha-D-ribose 1-diphosphate + uracil -> Diphosphate + UMP in the cytosol. uracil phosphoribosyltransferase (EC 2.4.2.9), encoded by g.214743.CDS.4066 and (g.214743.CDS.4066 or g.214743.CDS.3968).

Genes: g.214743.CDS.1033, g.214743.CDS.1440, g.214743.CDS.4066, g.214743.CDS.3968